Cell wall biosynthesis in Escherichia coli EC4437
Subsystem of AGORA2 Escherichia coli EC4437, a genome-scale metabolic model of Escherichia coli EC4437, version 2.01. It holds 39 reactions and 36 genes.

1. R07384
   CMP + 2 H+ + Plasmenylethanolamine <=> 1-Alkenyl-2-acylglycerol + CDP-ethanolamine(1-)  (cytosol)
   Genes: WP_000964134.1 or ECEC4437_RS23915
   MetaNetX MNXR17268

2. Ethanolamine ammonia-lyase, EC 4.3.1.7
   Ethanolamine => Acetaldehyde + Ammonium  (cytosol)
   Genes: ECEC4437_RS09445 or (WP_000372370.1 or ECEC4437_RS09450) or (ECEC4437_RS17325 or WP_000423729.1)
   Rhea 15316; KEGG R00749; MetaNetX MNXR97968

3. Ethanolamine phosphorylase, EC 4.99.1.-
   Ethanolamine + phosphate => (2-Aminoethyl)phosphonate + Hydrogen peroxide  (cytosol)
   Genes: ECEC4437_RS05065
   MetaNetX MNXR15609

4. glucosamine-1-phosphate N-acetyltransferase, EC 2.3.1.157
   Acetyl-CoA + D-Glucosamine 1-phosphate => N-Acetyl-D-glucosamine 1-phosphate + CoA + H+  (cytosol)
   Genes: 1005533.3.4772_5_4.peg
   MetaNetX MNXR2417

5. glutamine synthetase (uaaAgld), EC 6.3.1.2
   ATP + Ammonium + Undecaprenyl-diphospho-N-acetylmuramoyl-(N-acetylglucosamine)-L-alanyl-D-glutamyl-L-lysyl-D-alanyl-D-alanine => ADP + H+ + phosphate + Undecaprenyl-diphospho-N-acetylmuramoyl-(N-acetylglucosamine)-L-alanyl-D-glutaminyl-L-lysyl-D-alanyl-D-alanine  (cytosol)
   Genes: ECEC4437_RS02250
   MetaNetX MNXR83019

6. 3-hydroxybutyryl-CoA dehydrogenase, EC 1.1.1.157
   3-hydroxyadipyl-CoA + NAD+ => 2 H+ + NADH + 3-Oxoadipyl-CoA  (cytosol)

7. Hexadecanoyl(palmitoyl)-glycerol-3-phosphate O-acyltransferase
   Glycerol 3-phosphate + fa6coa,Iso-C16:0 CoA Isohexadecanoyl-CoA <=> 1-hexadecanoyl-sn-glycerol 3-phosphate + CoA  (cytosol)
   Genes: (ECEC4437_RS01355 or WP_001272796.1) or (ECEC4437_RS06490 and ECEC4437_RS17865)
   MetaNetX MNXR80496

8. phosphoglucosamine mutase, EC 5.4.2.10
   D-Glucosamine 1-phosphate <=> D-Glucosamine 6-phosphate  (cytosol)
   Genes: 1005533.3.4121_3.peg
   MetaNetX MNXR4183

9. Stearoyl-glycerol-3-phosphate O-acyltransferase
   Glycerol 3-phosphate + Stearoyl-CoA (n-C18:0CoA) => 1-octadecanoyl-sn-glycerol 3-phosphate + CoA  (cytosol)
   Genes: (WP_001272796.1 or ECEC4437_RS01355) or (ECEC4437_RS17865 and ECEC4437_RS06490)
   MetaNetX MNXR92341

10. Tetradecanoyl-CoA(myristoyl)-glycerol-3-phosphate O-acyltransferase
   Glycerol 3-phosphate + Tetradecanoyl-CoA (n-C14:0CoA) <=> 1-tetradecanoyl-sn-glycerol 3-phosphate + CoA  (cytosol)
   Genes: (WP_001272796.1 or ECEC4437_RS01355) or (ECEC4437_RS06490 and ECEC4437_RS17865)
   MetaNetX MNXR28660

11. dTDP-4-amino-4,6-dideoxy-D-glucose transaminase, EC 2.6.1.59
   dTDP-4-dehydro-6-deoxy-alpha-D-glucose(2-) + L-glutamate => 2-Oxoglutarate + dTDP-4-amino-4,6-dideoxy-D-galactose  (cytosol)
   Genes: ECEC4437_RS02615
   MetaNetX MNXR76035

12. dTDP-4-amino-4,6-dideoxy-D-glucose acetyltransferase, EC 2.3.1.210
   Acetyl-CoA + dTDP-4-amino-4,6-dideoxy-D-galactose => CoA + dTDP-4-acetamido-4,6-dideoxy-D-galactose + H+  (cytosol)
   Genes: ECEC4437_RS02620
   MetaNetX MNXR94268

13. DTDP-4-Dehydrorhamnose 3, 5-Epimerase, EC 5.1.3.13
   dTDP-4-dehydro-6-deoxy-alpha-D-glucose(2-) => dTDP-4-dehydro-6-deoxy-L-mannose(2-)  (cytosol)
   MetaNetX MNXR74752

14. myristoyl-lipoteichoic acid synthesis (n=24), linked, N-acetylglucosamine substituted, EC 2.7.8.-
   Myristoyllipoteichoic acid (n=24), linked, unsubstituted + 24 UDP-N-acetyl-alpha-D-glucosamine(2-) <=> 24 H+ + Myristoyllipoteichoic acid (n=24), linked, N-acetyl-D-glucosamine + 24 UDP  (cytosol)
   Genes: ECEC4437_RS02650
   MetaNetX MNXR67455

15. palmitoyl-lipoteichoic acid synthesis (n=24), linked, N-acetylglucosamine substituted, EC 2.7.8.-
   Palmitoyllipoteichoic acid (n=24), linked, unsubstituted + 24 UDP-N-acetyl-alpha-D-glucosamine(2-) <=> 24 H+ + Palmitoyllipoteichoic acid (n=24), linked, N-acetyl-D-glucosamine + 24 UDP  (cytosol)
   Genes: ECEC4437_RS02650
   MetaNetX MNXR67454

16. stearoyl-lipoteichoic acid synthesis (n=24), linked, N-acetylglucosamine substituted, EC 2.7.8.-
   Stearoyllipoteichoic acid (n=24), linked, unsubstituted + 24 UDP-N-acetyl-alpha-D-glucosamine(2-) <=> 24 H+ + Stearoyllipoteichoic acid (n=24), linked, N-acetyl-D-glucosamine + 24 UDP  (cytosol)
   Genes: ECEC4437_RS02650
   MetaNetX MNXR67456

17. anteisopentadecanoyl-lipoteichoic acid synthesis (n=24), linked, N-acetylglucosamine substituted, EC 2.7.8.-
   Anteisopentadecanoyllipoteichoic acid (n=24), linked, unsubstituted + 24 UDP-N-acetyl-alpha-D-glucosamine(2-) <=> Anteisopentadecanoyllipoteichoic acid (n=24), linked, N-acetyl-D-glucosamine + 24 H+ + 24 UDP  (cytosol)
   Genes: ECEC4437_RS02650
   MetaNetX MNXR67461

18. anteisoheptadecanoyl-lipoteichoic acid synthesis (n=24), linked, N-acetylglucosamine substituted, EC 2.7.8.-
   Anteisoheptadecanoyllipoteichoic acid (n=24), linked, unsubstituted + 24 UDP-N-acetyl-alpha-D-glucosamine(2-) <=> Anteisoheptadecanoyllipoteichoic acid (n=24), linked, N-acetyl-D-glucosamine + 24 H+ + 24 UDP  (cytosol)
   Genes: ECEC4437_RS02650
   MetaNetX MNXR67458

19. isotetradecanoyl-lipoteichoic acid synthesis (n=24), linked, N-acetylglucosamine substituted, EC 2.7.8.-
   Isotetradecanoyllipoteichoic acid (n=24), linked, unsubstituted + 24 UDP-N-acetyl-alpha-D-glucosamine(2-) <=> 24 H+ + Isotetradecanoyllipoteichoic acid (n=24), linked, N-acetyl-D-glucosamine + 24 UDP  (cytosol)
   Genes: ECEC4437_RS02650
   MetaNetX MNXR67459

20. isopentadecanoyl-lipoteichoic acid synthesis (n=24), linked, N-acetylglucosamine substituted, EC 2.7.8.-
   Isopentadecanoyllipoteichoic acid (n=24), linked, unsubstituted + 24 UDP-N-acetyl-alpha-D-glucosamine(2-) <=> 24 H+ + Isopentadecanoyllipoteichoic acid (n=24), linked, N-acetyl-D-glucosamine + 24 UDP  (cytosol)
   Genes: ECEC4437_RS02650
   MetaNetX MNXR67460

21. isohexadecanoyl-lipoteichoic acid synthesis (n=24), linked, N-acetylglucosamine substituted, EC 2.7.8.-
   Isohexadecanoyllipoteichoic acid (n=24), linked, unsubstituted + 24 UDP-N-acetyl-alpha-D-glucosamine(2-) <=> 24 H+ + Isohexadecanoyllipoteichoic acid (n=24), linked, N-acetyl-D-glucosamine + 24 UDP  (cytosol)
   Genes: ECEC4437_RS02650
   MetaNetX MNXR67462

22. isoheptadecanoyl-lipoteichoic acid synthesis (n=24), linked, N-acetylglucosamine substituted, EC 2.7.8.-
   Isoheptadecanoyllipoteichoic acid (n=24), linked, unsubstituted + 24 UDP-N-acetyl-alpha-D-glucosamine(2-) <=> 24 H+ + Isoheptadecanoyllipoteichoic acid (n=24), linked, N-acetyl-D-glucosamine + 24 UDP  (cytosol)
   Genes: ECEC4437_RS02650
   MetaNetX MNXR67457

23. UDP-N-acetylenolpyruvoylglucosamine reductase, EC 1.1.1.158
   H+ + NADPH + UDP-N-acetyl-3-O-(1-carboxyvinyl)-D-glucosamine => NADP+ + UDP-N-acetylmuramate  (cytosol)
   Genes: ECEC4437_RS01715 or WP_001016661.1
   MetaNetX MNXR55988

24. UDP-N-acetylmuramoyl-L-alanine synthetase, EC 6.3.2.8
   L-alanine + ATP + UDP-N-acetylmuramate => ADP + H+ + phosphate + UDP-N-acetylmuramoyl-L-alanine  (cytosol)
   Genes: ECEC4437_RS23895 or (WP_000044848.1 or WP_000919231.1)
   MetaNetX MNXR55986

25. UDP-N-acetylmuramoyl-L-alanyl-D-glutamate synthetase, EC 6.3.2.9
   ATP + D-Glutamate + UDP-N-acetylmuramoyl-L-alanine => ADP + H+ + phosphate + UDP-N-acetylmuramoyl-L-alanyl-D-glutamate  (cytosol)
   Genes: ECEC4437_RS23910
   MetaNetX MNXR5205

26. UDP-N-acetylmuramoyl-L-alanyl-D-glutamate:L-lysine ligase
   ATP + L-lysine + UDP-N-acetylmuramoyl-L-alanyl-D-glutamate <=> ADP + H+ + phosphate + UDP-N-acetylmuramoyl-L-alanyl-alpha-D-glutamyl-L-lysine  (cytosol)
   Genes: WP_000192748.1 or ECEC4437_RS07230

27. UDP-N-acetylmuramoyl-L-alanyl-D-glutamyl-meso-2,6-diaminopimelate synthetase, EC 6.3.2.13
   meso-2,6-Diaminoheptanedioate + ATP + UDP-N-acetylmuramoyl-L-alanyl-D-glutamate => ADP + H+ + phosphate + UDP-N-acetylmuramoyl-L-alanyl-D-gamma-glutamyl-meso-2,6-diaminopimelate  (cytosol)
   Genes: ECEC4437_RS23925
   MetaNetX MNXR5186

28. UDP-N-acetylmuramoyl-L-alanyl-D-glutamyl-meso-2,6-diaminopimeloyl-D-alanyl-D-alanine synthetase, EC 6.3.2.15
   D-Alanyl-D-alanine + ATP + UDP-N-acetylmuramoyl-L-alanyl-D-gamma-glutamyl-meso-2,6-diaminopimelate => ADP + H+ + phosphate + UDP-N-acetylmuramoyl-L-alanyl-D-glutamyl-meso-2,6-diaminopimeloyl-D-alanyl-D-alanine  (cytosol)
   MetaNetX MNXR5251

29. phospho-N-acetylmuramoyl-pentapeptide-transferase (meso-2,6-diaminopimelate), EC 2.7.8.13
   Undecaprenyl phosphate + UDP-N-acetylmuramoyl-L-alanyl-D-glutamyl-meso-2,6-diaminopimeloyl-D-alanyl-D-alanine => Undecaprenyl-diphospho-N-acetylmuramoyl-L-alanyl-D-glutamyl-meso-2,6-diaminopimeloyl-D-alanyl-D-alanine + UMP  (cytosol)
   Genes: ECEC4437_RS23915 or WP_000964134.1
   MetaNetX MNXR4101

30. UDP-N-acetylglucosamine-N-acetylmuramyl-(pentapeptide)pyrophosphoryl-undecaprenol N-acetylglucosamine transferase, EC 2.4.1.227
   UDP-N-acetyl-alpha-D-glucosamine(2-) + Undecaprenyl-diphospho-N-acetylmuramoyl-L-alanyl-D-glutamyl-meso-2,6-diaminopimeloyl-D-alanyl-D-alanine => H+ + Undecaprenyl-diphospho-N-acetylmuramoyl-(N-acetylglucosamine)-L-ala-D-glu-meso-2,6-diaminopimeloyl-D-ala-D-ala + UDP  (cytosol)
   Genes: ECEC4437_RS23900 or WP_001275836.1
   MetaNetX MNXR55985

31. glutamine synthetase (uaagmda), EC 6.3.1.2
   ATP + Ammonium + Undecaprenyl-diphospho-N-acetylmuramoyl-(N-acetylglucosamine)-L-ala-D-glu-meso-2,6-diaminopimeloyl-D-ala-D-ala => ADP + H+ + phosphate + Undecaprenyl-diphospho-N-acetylmuramoyl-(N-acetylglucosamine)-L-alanyl-D-glutaminyl-meso-2,6-diaminopimeloyl-D-alanyl-D-alanine  (cytosol)
   Genes: ECEC4437_RS02250
   MetaNetX MNXR83021

32. Peptidoglycan subunit synthesis
   Peptidoglycan polymer (n-1 subunits) + H+ + Undecaprenyl-diphospho-N-acetylmuramoyl-(N-acetylglucosamine)-L-ala-D-glu-meso-2,6-diaminopimeloyl-D-ala-D-ala => Peptidoglycan polymer (n subunits) + CO2 + Undecaprenyl diphosphate  (cytosol)
   Genes: ECEC4437_RS04970 or ECEC4437_RS23620
   MetaNetX MNXR67415

33. undecaprenyl-diphosphatase, EC 3.6.1.27
   H2O + Undecaprenyl diphosphate => H+ + phosphate + Undecaprenyl phosphate  (cytosol)
   Genes: WP_001301859.1 or WP_001281927.1 or ECEC4437_RS06500
   MetaNetX MNXR55989

34. UDP-N-acetylglucosamine:undecaprenylphosphate N-acetylglucosamine -1-phosphate transferase, EC 2.7.8.33
   UDP-N-acetyl-alpha-D-glucosamine(2-) + Undecaprenyl phosphate => UMP + Undecaprenyl diphospho N-acetyl-glucosamine  (cytosol)
   Genes: ECEC4437_RS02650
   MetaNetX MNXR81467

35. phospho-N-acetylmuramoyl-pentapeptide-transferase (gamma-glutamate), EC 2.7.8.13
   UDP-N-acetylmuramoyl-L-alanyl-gamma-D-glutamyl-L-lysyl-D-alanyl-D-alanine + Undecaprenyl phosphate => Undecaprenyl-diphospho-N-acetylmuramoyl-L-alanyl-gamma-D-glutamyl-L-lysyl-D-alanyl-D-alanine + UMP  (cytosol)
   Genes: WP_000964134.1 or ECEC4437_RS23915
   MetaNetX MNXR55822

36. UDP-N-acetylglucosamine-N-acetylmuramyl-(pentapeptide)pyrophosphoryl-undecaprenol N-acetylglucosamine transferase, EC 2.4.1.227
   Undecaprenyl-diphospho-N-acetylmuramoyl-L-alanyl-gamma-D-glutamyl-L-lysyl-D-alanyl-D-alanine + UDP-N-acetyl-alpha-D-glucosamine(2-) => H+ + Undecaprenyl-diphospho-N-acetylmuramoyl-(N-acetylglucosamine)-L-alanyl-gamma-D-glutamyl-L-lysyl-D-alanyl-D-alanine + UDP  (cytosol)
   Genes: ECEC4437_RS23900 or WP_001275836.1
   MetaNetX MNXR55984

37. glutamine synthetase (uaaGgla), EC 6.3.1.2
   ATP + Ammonium + Undecaprenyl-diphospho-N-acetylmuramoyl-(N-acetylglucosamine)-L-alanyl-gamma-D-glutamyl-L-lysyl-D-alanyl-D-alanine => ADP + H+ + phosphate + Undecaprenyl-diphospho-N-acetylmuramoyl-(N-acetylglucosamine)-L-alanyl-D-isoglutaminyl-L-lysyl-D-alanyl-D-alanine  (cytosol)
   Genes: ECEC4437_RS02250
   MetaNetX MNXR83020

38. Undecaprenyl diphosphate synthase, EC 2.5.1.31
   Farnesyl diphosphate + 8 Isopentenyl diphosphate => 8 Diphosphate + Undecaprenyl diphosphate  (cytosol)
   Genes: ECEC4437_RS23505
   MetaNetX MNXR55990

39. URFGTT, EC 2.1.1.-
   2-Octaprenyl-6-methoxy-1,4-benzoquinone + S-Adenosyl-L-methionine => 2-Octaprenyl-3-methyl-6-methoxy-1,4-benzoquinone + S-Adenosyl-L-homocysteine + H+  (cytosol)
   Genes: 1005533.3.4865_13.peg
   MetaNetX MNXR56039